Cholesterol metabolism in Enterococcus faecium EnGen0323
Subsystem of AGORA2 Enterococcus faecium EnGen0323, a genome-scale metabolic model of Enterococcus faecium EnGen0323, version 2.01. It holds 5 reactions and 5 genes.

reaction | equation | compartment | EC | gene rule | PMID
Dimethylallyltranstransferase | Dimethylallyl diphosphate + Isopentenyl diphosphate -> Geranyl diphosphate + Diphosphate | cytosol | 2.5.1.1 | unknown genes and UKO_RS06085 | -
Geranyltranstransferase | Geranyl diphosphate + Isopentenyl diphosphate -> Farnesyl diphosphate + Diphosphate | cytosol | 2.5.1.10 | unknown genes and UKO_RS06085) or UKO_RS06085 | -
Farnesyltranstransferase | Farnesyl diphosphate + Isopentenyl diphosphate -> 2-trans,6-trans,10-trans-geranylgeranyl diphosphate(3-) + Diphosphate | cytosol | 2.5.1.29 | UKO_RS12825 or UKO_RS12820 | -
Farnesyltranstransferase (Trans, Trans, Cis-Geranylgeranyl Diphosphate-Generating) | Farnesyl diphosphate + Isopentenyl diphosphate -> Diphosphate + trans,trans,cis-Geranylgeranyl diphosphate | cytosol | 2.5.1.- | UKO_RS15945 | -
Squalene epoxidase (nad[c]) | H+ + NADH + O2 + squalene -> (S)-2,3-epoxysqualene + H2O + NAD+ | cytosol | - | E6A31_RS04150 | -

Genes: UKO_RS06085, UKO_RS12825, UKO_RS12820, UKO_RS15945, E6A31_RS04150